One subsystem of Path2Models BMID000000140729, a genome-scale metabolic model of Methanococcus maripaludis (strain C6 / ATCC BAA-1332): 10 reactions and 19 genes.
The model assigns no subsystems; reactions are grouped by the KEGG pathway of their KEGG reaction, so a group may be only a fragment of its pathway. Arrows are two-way because the pipeline did not curate directions.

- ATP + 5-phosphoribosyl diphosphate ⇌ diphosphate(3-) + 1-(5-phospho-D-ribosyl)-ATP in the intracellular. 1-(5-phospho-D-ribosyl)-ATP:diphosphate phospho-alpha-D-ribosyl-transferase (EC 2.4.2.17), encoded by MmarC6_1708 or MetaCyc_GHN2_1755_MONOMER. KEGG R01071.
- H(+) + diphosphate(3-) + 1-(5-phosphoribosyl)-5'-AMP ⇌ 1-(5-phospho-D-ribosyl)-ATP + H2O in the intracellular. Phosphoribosyl-ATP pyrophosphohydrolase (EC 3.6.1.31), encoded by MmarC6_0898 or MetaCyc_GHN2_916_MONOMER. KEGG R04035.
- 3-(imidazol-4-yl)-2-oxopropyl phosphate(2-) + L-glutamate ⇌ L-histidinol phosphate(1-) + 2-oxoglutarate in the intracellular. 5-Amino-2-oxopentanoate:2-oxoglutarate aminotransferase (EC 2.6.1.9), encoded by MmarC6_1456 or MetaCyc_GHN2_1502_MONOMER. KEGG R03243.
- L-histidinol(1+) + phosphate ⇌ L-histidinol phosphate(1-) + H2O in the intracellular. L-Histidinol-phosphate phosphohydrolase (EC 3.1.3.15), encoded by MetaCyc_GHN2_345_MONOMER. KEGG R03013.
- 3-(imidazol-4-yl)-2-oxopropyl phosphate(2-) + H2O ⇌ D-erythro-1-(imidazol-4-yl)glycerol 3-phosphate(2-) in the intracellular. D-erythro-1-(Imidazol-4-yl)glycerol 3-phosphate hydro-lyase (EC 4.2.1.19), encoded by MmarC6_0344 or MetaCyc_GHN2_345_MONOMER. KEGG R03457.
- H(+) + D-erythro-1-(imidazol-4-yl)glycerol 3-phosphate(2-) + 5-amino-1-(5-phospho-D-ribosyl)imidazole-4-carboxamide(2-) + L-glutamate ⇌ 5-[(5-phospho-1-deoxy-D-ribulos-1-ylimino)methylamino]-1-(5-phospho-D-ribosyl)imidazole-4-carboxamide + L-glutamine zwitterion in the intracellular. R04558 (EC 2.4.2.-, 4.1.3.-), encoded by MmarC6_0949 or MmarC6_0697 or MetaCyc_GHN2_705_MONOMER or MetaCyc_GHN2_978_MONOMER. KEGG R04558.
- 1-(5-phospho-D-ribosyl)-5-[(5-phospho-D-ribosylamino)methylideneamino]imidazole-4-carboxamide(4-) ⇌ 5-[(5-phospho-1-deoxy-D-ribulos-1-ylimino)methylamino]-1-(5-phospho-D-ribosyl)imidazole-4-carboxamide in the intracellular. N-(5'-Phospho-D-ribosylformimino)-5-amino-1- (5''-phospho-D-ribosyl)-4-imidazolecarboxamide ketol-isomerase (EC 5.3.1.16), encoded by MmarC6_0493 or MmarC6_0981 or MetaCyc_GHN2_496_MONOMER. KEGG R04640.
- 1-(5-phospho-D-ribosyl)-5-[(5-phospho-D-ribosylamino)methylideneamino]imidazole-4-carboxamide(4-) ⇌ 1-(5-phosphoribosyl)-5'-AMP + H2O in the intracellular. 1-(5-phospho-D-ribosyl)-AMP 1,6-hydrolase (EC 3.5.4.19), encoded by MmarC6_0673 or MetaCyc_GHN2_681_MONOMER. KEGG R04037.
- H2O + L-histidinal + NAD(+) ⇌ 2 H(+) + NADH(2-) + L-histidine zwitterion in the intracellular. L-histidinal:NAD+ oxidoreductase (EC 1.1.1.23), encoded by MmarC6_1687 or MetaCyc_GHN2_1734_MONOMER. KEGG R01163.
- H(+) + NADH(2-) + L-histidinal ⇌ L-histidinol(1+) + NAD(+) in the intracellular. L-Histidinol:NAD+ oxidoreductase (EC 1.1.1.23), encoded by MmarC6_1687 or MetaCyc_GHN2_1734_MONOMER. KEGG R03012.

Subsystem: Histidine metabolism